Pyruvate metabolism in Gardnerella vaginalis
Subsystem of 2702.165 (emmamglass/Gardnerella_Pangenome), a genome-scale metabolic model of Gardnerella vaginalis. It holds 4 reactions and 4 genes.
The model file names no subsystems; reactions are grouped by the subsystem or pathway that their identifiers have in BiGG, VMH, KEGG or MetaCyc, so a group may be only a fragment of its pathway.
Gene identifiers with a prefix, such as ptt:VY86_02615, appear to be sequence matches in KEGG and can belong to other species.

- (R)-S-Lactoylglutathione + H2O <=> GSH + D-Lactate + H+ in the cytosol. Glyoxalase Ii (EC 3.1.2.6), encoded by ptt:VY86_02615.
- CoA + Pyruvate <=> Acetyl-CoA + Formate in the cytosol. Pyruvate Formate Lyase (EC 2.3.1.54), encoded by gvg:HMPREF0421_20633.
- NTP + Pyruvate <=> NDP + Phosphoenolpyruvate + H+ in the cytosol. NTP:pyruvate O2-phosphotransferase (EC 2.7.1.40), encoded by gvh:HMPREF9231_0596.
- H2O + CO2 + Phosphoenolpyruvate <=> Phosphate + Oxaloacetate + H+ in the cytosol. Phosphoenolpyruvate Carboxylase (EC 4.1.1.31), encoded by gvh:HMPREF9231_0029.

Genes: ptt:VY86_02615, gvg:HMPREF0421_20633, gvh:HMPREF9231_0029, gvh:HMPREF9231_0596